Carnobacterium_maltaromaticum_S42_bc37_testmultiplegenomes (TheMEMOLab/SalmonMicrobialGenomeAtlas_SMGA): Heme synthesis
Organism: Carnobacterium maltaromaticum
3 reactions and 5 genes.

reaction | equation | compartment | EC | gene rule | PMID
G1SAT: glutamate-1-semialdehyde aminotransferase | L-Glutamate 1-semialdehyde <-> 5-Amino-4-oxopentanoate | cytosol | 5.4.3.8 | Carnobacterium_maltaromaticum_S42_bc37__testmultiplegenomes.RAST.CDS.2323 or Carnobacterium_maltaromaticum_S42_bc37__testmultiplegenomes.RAST.CDS.2841 | -
PPPH: protoporphyrin hydrolase | 3 O2 + 2 Protoporphyrinogen IX -> 6 H2O + 2 Protoporphyrin | cytosol | - | Carnobacterium_maltaromaticum_S42_bc37__testmultiplegenomes.RAST.CDS.2678 | -
FCLTc: Ferrochelatase, Cytosol | Fe2+ + Protoporphyrin -> 2 H+ + Protoheme | cytosol | - | Carnobacterium_maltaromaticum_S42_bc37__testmultiplegenomes.RAST.CDS.893 or Carnobacterium_maltaromaticum_S42_bc37__testmultiplegenomes.RAST.CDS.892 | -